One subsystem of 2702.333 (emmamglass/bacterialvaginosis_interactions), a genome-scale metabolic model of Gardnerella vaginalis: 10 reactions and 13 genes.
The model file names no subsystems; reactions are grouped by the subsystem or pathway that their identifiers have in BiGG, VMH, KEGG or MetaCyc, so a group may be only a fragment of its pathway.
Identifiers like mul:MUL_3692 are KEGG genes, often of other species, which seem to stand in for this genome's matching genes.

1. Atp:Nicotinamide-Nucleotide Adenylyltransferase, Nucleus, EC 2.7.7.1, 2.7.7.18
   Nicotinamide ribonucleotide + ATP <=> NAD + PPi  (cytosol)
   Genes: mul:MUL_3692 or gva:HMPREF0424_1016

2. Rxnbwi-19.X, EC 2.7.1.23
   ATP + NAD <=> NADP + ADP + H+  (cytosol)
   Genes: gva:HMPREF0424_0680

3. Nicotinamide ribonucleotide phosphohydrolase, EC 3.1.3.5
   H2O + Nicotinamide ribonucleotide <=> Phosphate + N-Ribosylnicotinamide  (cytosol)
   Genes: bana:BARAN1_0251

4. N-ribosylnicotinamide ribohydrolase, EC 3.2.2.-, 3.2.2.1
   N-Ribosylnicotinamide + H2O => Nicotinamide + beta-D-Ribofuranose + H+  (cytosol)
   Genes: gva:HMPREF0424_1044 or gva:HMPREF0424_0319 or gva:HMPREF0424_0577

5. Nicotinamidase, EC 3.5.1.19, 3.5.1.4
   H2O + Nicotinamide <=> NH3 + Niacin  (cytosol)
   Genes: tep:TepRe1_1603 or tch:CHITON_0757

6. Nicotinate Phosphoribosyltransferase, EC 2.4.2.11
   Nicotinate ribonucleotide + PPi <=> PRPP + Niacin  (cytosol)
   Genes: aaxa:NCTC10138_01451 or gva:HMPREF0424_0330

7. Nicotinamide-D-ribonucleotide amidohydrolase, EC 3.5.1.42
   H2O + Nicotinamide ribonucleotide <=> NH3 + Nicotinate ribonucleotide  (cytosol)
   Genes: gva:HMPREF0424_1022

8. Atp:Nicotinamide-Nucleotide Adenylyltransferase, Nucleus, EC 2.7.7.1, 2.7.7.18
   ATP + Nicotinate ribonucleotide => Deamido-NAD + PPi  (cytosol)
   Genes: mul:MUL_3692 or gva:HMPREF0424_1016

9. Nad(+) Synthase (Glutamine-Hydrolysing), EC 6.3.5.1
   H2O + ATP + L-Glutamine + Deamido-NAD => NAD + PPi + AMP + L-Glutamate + 2 H+  (cytosol)
   Genes: gva:HMPREF0424_0887

10. Nicotinate D-ribonucleotide phosphohydrolase, EC 3.1.3.5
   H2O + Nicotinate ribonucleotide => Nicotinate D-ribonucleoside + Phosphate  (cytosol)
   Genes: bana:BARAN1_0251

Genes: aaxa:NCTC10138_01451, gva:HMPREF0424_0330, mul:MUL_3692, gva:HMPREF0424_1016, gva:HMPREF0424_1044, gva:HMPREF0424_0319, gva:HMPREF0424_0577, tep:TepRe1_1603, tch:CHITON_0757, gva:HMPREF0424_0680, bana:BARAN1_0251, gva:HMPREF0424_1022, gva:HMPREF0424_0887

Subsystem: Nicotinate and nicotinamide metabolism